Cardiolipin Biosynthesis CL(18:4(6Z,9Z,12Z,15Z)/20:5(5Z,8Z,11Z,14Z,17Z)/20:5(5Z,8Z,11Z,14Z,17Z)/20:5(5Z,8Z,11Z,14Z,17Z)) (SMP0220394)

Organism: Homo sapiens
Category: Metabolic

Summary
Cardiolipin (CL) is an important component of the inner mitochondrial membrane where it constitutes about 20% of the total lipid composition. It is essential for the optimal function of numerous enzymes that are involved in mitochondrial energy metabolism (Wikipedia). Cardiolipin biosynthesis occurs mainly in the mitochondria, but there also exists an alternative synthesis route for CDP-diacylglycerol that takes place in the endoplasmic reticulum. This second route may supplement this pathway. All membrane-localized enzymes are coloured dark green in the image. First, dihydroxyacetone phosphate (or glycerone phosphate) from glycolysis is used by the cytosolic enzyme glycerol-3-phosphate dehydrogenase [NAD(+)] to synthesize sn-glycerol 3-phosphate. Second, the mitochondrial outer membrane enzyme glycerol-3-phosphate acyltransferase esterifies an acyl-group to the sn-1 position of sn-glycerol 3-phosphate to form 1-acyl-sn-glycerol 3-phosphate (lysophosphatidic acid or LPA). Third, the enzyme 1-acyl-sn-glycerol-3-phosphate acyltransferase converts LPA into phosphatidic acid (PA or 1,2-diacyl-sn-glycerol 3-phosphate) by esterifying an acyl-group to the sn-2 position of the glycerol backbone. PA is then transferred to the inner mitochondrial membrane to continue cardiolipin synthesis. Fourth, magnesium-dependent phosphatidate cytidylyltransferase catalyzes the conversion of PA into CDP-diacylglycerol. Fifth, CDP-diacylglycerol--glycerol-3-phosphate 3-phosphatidyltransferase synthesizes phosphatidylglycerophosphate (PGP). Sixth, phosphatidylglycerophosphatase and protein-tyrosine phosphatase dephosphorylates PGP to form phosphatidylglycerol (PG). Last, cardiolipin synthase catalyzes the synthesis of cardiolipin by transferring a phosphatidyl group from a second CDP-diacylglycerol to PG. It requires a divalent metal cation cofactor.

Reactions among these elements
1. Dihydroxyacetone phosphate + NADH => Glycerol 3-phosphate + NAD; catalysed by Glycerol-3-phosphate dehydrogenase [NAD(+)], cytoplasmic (GPD1)
2. Stearidonoyl-CoA + Glycerol 3-phosphate => Coenzyme A + LysoPA(18:4(6Z,9Z,12Z,15Z)/0:0); catalysed by Glycerol-3-phosphate acyltransferase (GPAM)
3. LysoPA(18:4(6Z,9Z,12Z,15Z)/0:0) + Eicosapentaenoyl-CoA => Coenzyme A + PA(18:4(6Z,9Z,12Z,15Z)/20:5(5Z,8Z,11Z,14Z,17Z)); catalysed by 1-Acyl-sn-glycerol-3-phosphate acyltransferase epsilon

Proteins
Glycerol-3-phosphate dehydrogenase [NAD(+)], cytoplasmic (GPD1, P21695); 1-Acyl-sn-glycerol-3-phosphate acyltransferase epsilon (AGPAT5, Q9NUQ2); Phosphatidate cytidylyltransferase 2 (CDS2, O95674); CDP-diacylglycerol--glycerol-3-phosphate 3-phosphatidyltransferase, mitochondrial (PGS1, Q32NB8); Phosphatidylglycerophosphatase and protein-tyrosine phosphatase 1 (PTPMT1, Q8WUK0); Cardiolipin synthase (CRLS1, Q9UJA2); Glycerol-3-phosphate acyltransferase

Genes in the diagram
GPAM

Metabolites
CDP-DG(20:5(5Z,8Z,11Z,14Z,17Z)/20:5(5Z,8Z,11Z,14Z,17Z)); Coenzyme A; Cytidine monophosphate; Cytidine triphosphate; Dihydroxyacetone phosphate; Eicosapentaenoyl-CoA; Glycerol 3-phosphate; Hydrogen Ion; LysoPA(18:4(6Z,9Z,12Z,15Z)/0:0); NAD; NADH; PA(18:4(6Z,9Z,12Z,15Z)/20:5(5Z,8Z,11Z,14Z,17Z)); PG(16:0/16:0); Phosphate; Pyrophosphate; Stearidonoyl-CoA; Water

References
PMID 16678169, PMID 21173190, PMID 22409430, PMID 18238778, PMID 24549054, PMID 7772607, PMID 14702039, PMID 17974005